A KEGG organism pathway
Organism: Cervus canadensis (wapiti) (Eukaryotes > Animals > Mammals > Artiodactyla) (part 12 of 15)
Genes are placed on KEGG's reference pathway by orthology. The organism may not use every step.

[Further reactions]
- Acylglycerone phosphate <=> O-Alkylglycerone phosphate. Acylglycerone phosphate + Long-chain alcohol <=> O-Alkylglycerone phosphate + Long-chain acid anion (R04311, EC 2.5.1.26). Catalysed by alkyldihydroxyacetonephosphate synthase: AGPS (122453599).
- 1-Alkyl-2-acetyl-sn-glycerol <=> 2-Acetyl-1-alkyl-sn-glycero-3-phosphocholine. CDP-choline + 1-Alkyl-2-acetyl-sn-glycerol <=> CMP + 2-Acetyl-1-alkyl-sn-glycero-3-phosphocholine (R04321, EC 2.7.8.2). Catalysed by diacylglycerol cholinephosphotransferase: CHPT1; choline/ethanolamine phosphotransferase: CEPT1.
- 2-Acetyl-1-alkyl-sn-glycero-3-phosphocholine <=> 1-Organyl-2-lyso-sn-glycero-3-phosphocholine. Acetyl-CoA + 1-Organyl-2-lyso-sn-glycero-3-phosphocholine <=> CoA + 2-Acetyl-1-alkyl-sn-glycero-3-phosphocholine (R03437, EC 2.3.1.67). Catalysed by lysophosphatidylcholine acyltransferase / lyso-PAF acetyltransferase: LPCAT2 (122420085), 122436699, LPCAT1 (122454289); lysophospholipid acyltransferase: LPCAT4 (122443328).
- 1-Organyl-2-lyso-sn-glycero-3-phosphocholine <=> 1-Radyl-2-acyl-sn-glycero-3-phosphocholine. Acyl-CoA + 1-Organyl-2-lyso-sn-glycero-3-phosphocholine <=> CoA + 1-Radyl-2-acyl-sn-glycero-3-phosphocholine (R03438, EC 2.3.1.23). Catalysed by lysophosphatidylcholine acyltransferase / lyso-PAF acetyltransferase: LPCAT2, 122436699, LPCAT1.
- 1-Organyl-2-lyso-sn-glycero-3-phosphocholine <=> 1-Radyl-2-acyl-sn-glycero-3-phosphocholine. 1-Radyl-2-acyl-sn-glycero-3-phosphocholine + H2O <=> 1-Organyl-2-lyso-sn-glycero-3-phosphocholine + Carboxylate (R07387, EC 3.1.1.4). Catalysed by secretory phospholipase A2: PLA2G3, PLA2G12A, PLA2G1B, PLA2G2F, 122426622, 122426623, PLA2G2E, PLA2G2C, PLA2G5, PLA2G2D, 122426832, 122432869, PLA2G12B; phospholipase B1, membrane-associated: PLB1; cytosolic phospholipase A2: PLA2G4B, PLA2G4E, PLA2G4D, PLA2G4F, PLA2G4A; calcium-independent phospholipase A2: PLA2G6; HRAS-like suppressor 3: 122430747, 122431107.
- 2-Acetyl-1-alkyl-sn-glycero-3-phosphocholine <=> 1-Organyl-2-lyso-sn-glycero-3-phosphocholine. 2-Acetyl-1-alkyl-sn-glycero-3-phosphocholine + H2O <=> 1-Organyl-2-lyso-sn-glycero-3-phosphocholine + Acetate (R04452, EC 3.1.1.47). Catalysed by platelet-activating factor acetylhydrolase: PAFAH2 (122426406), PLA2G7 (122429755); platelet-activating factor acetylhydrolase IB subunit alpha: PAFAH1B1 (122447417); platelet-activating factor acetylhydrolase IB subunit beta/gamma: PAFAH1B3 (122420214), PAFAH1B2 (122449586).
- 1,2-Diacyl-sn-glycerol <=> Phosphatidate. ATP + 1,2-Diacyl-sn-glycerol <=> ADP + Phosphatidate (R02240, EC 2.7.1.107). Catalysed by diacylglycerol kinase (ATP): DGKA (122427273), DGKQ (122428477), DGKK (122435554), 122436954, DGKD (122437276), DGKB (122438155), DGKI (122438692), DGKG (122444826), DGKH (122447554), DGKZ (122449501), DGKE (122451030).
- N-Acetyl-D-glucosamine 6-phosphate <=> D-Glucosamine 6-phosphate. N-Acetyl-D-glucosamine 6-phosphate + H2O <=> D-Glucosamine 6-phosphate + Acetate (R02059, EC 3.5.1.25). Catalysed by N-acetylglucosamine-6-phosphate deacetylase: AMDHD2 (122432967).
- cis-4-Hydroxy-D-proline <=> 1-Pyrroline-4-hydroxy-2-carboxylate. cis-4-Hydroxy-D-proline + Oxygen <=> 1-Pyrroline-4-hydroxy-2-carboxylate + Hydrogen peroxide (R04221, EC 1.4.3.3). Catalysed by D-amino-acid oxidase: DAO.
- 3-(Methylthio)propanoate <=> 1,2-Dihydroxy-5-(methylthio)pent-1-en-3-one. 1,2-Dihydroxy-5-(methylthio)pent-1-en-3-one + Oxygen <=> 3-(Methylthio)propanoate + Formate + CO (R07363, EC 1.13.11.53). Catalysed by 1,2-dihydroxy-3-keto-5-methylthiopentene dioxygenase: ADI1.
- Ethylene oxide <=> Ethylene glycol. Ethylene oxide + H2O <=> Ethylene glycol (R05842, EC 3.3.2.10). Catalysed by soluble epoxide hydrolase / lipid-phosphate phosphatase: EPHX2 (122431866).
- Phytic acid <=> 1-Diphosinositol pentakisphosphate. ATP + Phytic acid <=> ADP + 1-Diphosinositol pentakisphosphate (R05799, EC 2.7.4.24). Catalysed by inositol-hexakisphosphate/diphosphoinositol-pentakisphosphate 1-kinase: PPIP5K2 (122439490), PPIP5K1 (122455182).
- 1-Diphosinositol pentakisphosphate <=> 1D-myo-Inositol 1,5-bis(diphosphate) 2,3,4,6-tetrakisphosphate. ATP + 1-Diphosinositol pentakisphosphate <=> ADP + 1D-myo-Inositol 1,5-bis(diphosphate) 2,3,4,6-tetrakisphosphate (R10548, EC 2.7.4.21). Catalysed by inositol-hexakisphosphate 5-kinase: IP6K1 (122425036), IP6K2 (122425108), IP6K3 (122430148).
- Phytic acid <=> 5-PP-InsP5. ATP + Phytic acid <=> ADP + 5-PP-InsP5 (R09087, EC 2.7.4.21). Catalysed by inositol-hexakisphosphate 5-kinase: IP6K1, IP6K2, IP6K3.
- 5-PP-InsP5 <=> 1D-myo-Inositol 1,5-bis(diphosphate) 2,3,4,6-tetrakisphosphate. ATP + 5-PP-InsP5 <=> ADP + 1D-myo-Inositol 1,5-bis(diphosphate) 2,3,4,6-tetrakisphosphate (R08964, EC 2.7.4.24). Catalysed by inositol-hexakisphosphate/diphosphoinositol-pentakisphosphate 1-kinase: PPIP5K2, PPIP5K1.
- Calcidiol <=> Secalciferol. Calcidiol + 2 Reduced adrenal ferredoxin + 2 H+ + Oxygen <=> Secalciferol + 2 Oxidized adrenal ferredoxin + H2O (R09516, EC 1.14.15.16). Catalysed by vitamin D3 24-hydroxylase: 122448475.
- Calcitriol <=> Calcitetrol. Calcitriol + 2 Reduced adrenal ferredoxin + 2 H+ + Oxygen <=> Calcitetrol + 2 Oxidized adrenal ferredoxin + H2O (R09515, EC 1.14.15.16). Catalysed by vitamin D3 24-hydroxylase: 122448475.
- 1-Acylglycerol <=> 1-Acyl-sn-glycerol 3-phosphate. ATP + 1-Acylglycerol <=> ADP + 1-Acyl-sn-glycerol 3-phosphate (R02757, EC 2.7.1.94). Catalysed by acylglycerol kinase: AGK (122438729).
- 1-Acylglycerol <=> 1,2-Diacyl-sn-glycerol. Acyl-CoA + 1-Acylglycerol <=> CoA + 1,2-Diacyl-sn-glycerol (R03755, EC 2.3.1.22). Catalysed by 2-acylglycerol O-acyltransferase 3: 122433577, 122433580; 2-acylglycerol O-acyltransferase 2: 122449327, 122449554, MOGAT2 (122449556), 122449557, 122449558, 122449560; 2-acylglycerol O-acyltransferase 1: MOGAT1 (122426524).
- 1-Acylglycerol <=> 1,2-Diacyl-sn-glycerol. 2,3-Dehydroacyl-CoA + 1-Acylglycerol <=> CoA + 1,2-Diacyl-sn-glycerol (R03756, EC 2.3.1.22). Catalysed by 2-acylglycerol O-acyltransferase 3: 122433577, 122433580; 2-acylglycerol O-acyltransferase 2: 122449327, 122449554, MOGAT2, 122449557, 122449558, 122449560; 2-acylglycerol O-acyltransferase 1: MOGAT1.
- Lactosylceramide <=> Globotriaosylceramide. H2O + Globotriaosylceramide <=> D-Galactose + Lactosylceramide (R05961, EC 3.2.1.22). Catalysed by alpha-galactosidase: 122435840.
- Globotriaosylceramide <=> Globoside. H2O + Globoside <=> N-Acetyl-D-galactosamine + Globotriaosylceramide (R05963, EC 3.2.1.52). Catalysed by hexosaminidase: HEXA, 122454605, 122454606.
- Globoside <=> Galactosylgloboside. UDP-D-galactose + Globoside <=> UDP + Galactosylgloboside (R05964, EC 2.4.1.-). Catalysed by beta-1,3-galactosyltransferase 5: B3GALT5.
- Galactosylgloboside <=> Monosialylgalactosylgloboside. CMP-N-acetylneuraminate + Galactosylgloboside <=> CMP + Monosialylgalactosylgloboside (R05967, EC 2.4.3.2). Catalysed by beta-galactoside alpha-2,3-sialyltransferase (sialyltransferase 4A): ST3GAL1; beta-galactoside alpha-2,3-sialyltransferase (sialyltransferase 4B): ST3GAL2.
- Monosialylgalactosylgloboside <=> V3(NeuAc)2-Gb5Cer. Monosialylgalactosylgloboside + CMP-N-acetylneuraminate <=> V3(NeuAc)2-Gb5Cer + CMP (R13175, EC 2.4.3.8). Catalysed by alpha-N-acetylneuraminate alpha-2,8-sialyltransferase (sialyltransferase 8A): ST8SIA1.
- Globoside <=> IV4-alpha-Gal-Gb4Cer. UDP-D-galactose + Globoside <=> UDP + IV4-alpha-Gal-Gb4Cer (R11376, EC 2.4.1.228). Catalysed by lactosylceramide 4-alpha-galactosyltransferase: A4GALT.
- IV4-alpha-Gal-Gb4Cer <=> NORint. UDP-N-acetyl-D-galactosamine + IV4-alpha-Gal-Gb4Cer <=> UDP + NORint (R11379, EC 2.4.1.79). Catalysed by galactosylgalactosylglucosylceramide beta-D-acetylgalactosaminyltransferase: B3GALNT1.
- NORint <=> NOR2 antigen. UDP-D-galactose + NORint <=> UDP + NOR2 antigen (R11377, EC 2.4.1.228). Catalysed by lactosylceramide 4-alpha-galactosyltransferase: A4GALT.
- Lactosylceramide <=> iGb3-Cer. UDP-D-galactose + Lactosylceramide <=> UDP + iGb3-Cer (R11320, EC 2.4.1.87). Catalysed by alpha-1,3-galactosyltransferase 2: A3GALT2 (122426222).
- GM3 <=> GM2. UDP-N-acetyl-D-galactosamine + GM3 <=> UDP + GM2 (R05939, EC 2.4.1.92). Catalysed by (N-Acetylneuraminyl)-galactosylglucosylceramide N-acetylgalactosaminyltransferase: B4GALNT1 (122427339).
- GM2 <=> GM1. UDP-D-galactose + GM2 <=> UDP + GM1 (R05941, EC 2.4.1.62). Catalysed by ganglioside galactosyltransferase: B3GALT4 (122429442).
- GM1 <=> GD1a. CMP-N-acetylneuraminate + GM1 <=> CMP + GD1a (R05942, EC 2.4.3.2). Catalysed by beta-galactoside alpha-2,3-sialyltransferase (sialyltransferase 4A): ST3GAL1; beta-galactoside alpha-2,3-sialyltransferase (sialyltransferase 4B): ST3GAL2.
- GD1a <=> GT1a. CMP-N-acetylneuraminate + GD1a <=> CMP + GT1a (R05943, EC 2.4.3.-). Catalysed by alpha-N-acetyl-neuraminate alpha-2,8-sialyltransferase (sialyltransferase 8E): ST8SIA5.
- GM2 <=> GM1. GM1 + H2O <=> GM2 + D-Galactose (R06010, EC 3.2.1.23). Catalysed by beta-galactosidase: GLB1.
- GM3 <=> GM2. GM2 + H2O <=> GM3 + N-Acetyl-D-galactosamine (R06004, EC 3.2.1.52). Catalysed by hexosaminidase: HEXA, 122454605, 122454606.
- GD3 <=> GD2. UDP-N-acetyl-D-galactosamine + GD3 <=> UDP + GD2 (R05946, EC 2.4.1.92). Catalysed by (N-Acetylneuraminyl)-galactosylglucosylceramide N-acetylgalactosaminyltransferase: B4GALNT1.
- GD2 <=> GD1b. UDP-D-galactose + GD2 <=> UDP + GD1b (R05948, EC 2.4.1.62). Catalysed by ganglioside galactosyltransferase: B3GALT4.
- GD1b <=> GT1b. CMP-N-acetylneuraminate + GD1b <=> CMP + GT1b (R05949, EC 2.4.3.2). Catalysed by beta-galactoside alpha-2,3-sialyltransferase (sialyltransferase 4A): ST3GAL1; beta-galactoside alpha-2,3-sialyltransferase (sialyltransferase 4B): ST3GAL2.
- GT1b <=> GQ1b. CMP-N-acetylneuraminate + GT1b <=> CMP + GQ1b (R05950, EC 2.4.99.-). Catalysed by alpha-N-acetyl-neuraminate alpha-2,8-sialyltransferase (sialyltransferase 8E): ST8SIA5.
- GT3 <=> GT2. UDP-N-acetyl-D-galactosamine + GT3 <=> UDP + GT2 (R05952, EC 2.4.1.92). Catalysed by (N-Acetylneuraminyl)-galactosylglucosylceramide N-acetylgalactosaminyltransferase: B4GALNT1.
- GT2 <=> GT1c. UDP-D-galactose + GT2 <=> UDP + GT1c (R05953, EC 2.4.1.62). Catalysed by ganglioside galactosyltransferase: B3GALT4.
- Choline phosphate <=> Choline. Choline phosphate + H2O <=> Choline + Orthophosphate (R06871, EC 3.1.3.75). Catalysed by phosphoethanolamine/phosphocholine phosphatase: PHOSPHO1 (122443006).
- Phosphatidylethanolamine <=> Phosphatidate. Phosphatidylethanolamine + H2O <=> Ethanolamine + Phosphatidate (R02051, EC 3.1.4.4). Catalysed by phospholipase D1/2: PLD1, PLD2; phospholipase D3/4: PLD3, PLD4.
- Phosphatidylethanolamine <=> Phosphatidylserine. Phosphatidylethanolamine + L-Serine <=> Phosphatidylserine + Ethanolamine (R07376, EC 2.7.8.29). Catalysed by phosphatidylserine synthase 2: PTDSS2 (122430583).
- CDP-diacylglycerol <=> Phosphatidylglycerophosphate. CDP-diacylglycerol + sn-Glycerol 3-phosphate <=> CMP + Phosphatidylglycerophosphate (R01801, EC 2.7.8.5). Catalysed by CDP-diacylglycerol---glycerol-3-phosphate 3-phosphatidyltransferase: PGS1 (122437715).
- CDP-diacylglycerol + Phosphatidylglycerol <=> Cardiolipin. Phosphatidylglycerol + CDP-diacylglycerol <=> Cardiolipin + CMP (R02030, EC 2.7.8.41). Catalysed by cardiolipin synthase (CMP-forming): CRLS1 (122448741).
- D-Glucose 6-phosphate <=> D-Glucose. ATP + D-Glucose <=> ADP + D-Glucose 6-phosphate (R00299, EC 2.7.1.1, 2.7.1.2). Catalysed by hexokinase: HK3, HK2, HK1, HKDC1; glucokinase: GCK.
- D-Glucose 6-phosphate <=> D-Glucose. D-Glucose 6-phosphate + H2O <=> D-Glucose + Orthophosphate (R00303, EC 3.1.3.9). Catalysed by glucose-6-phosphatase: G6PC3, G6PC1, G6PC2.
- D-Glucose 6-phosphate <=> D-Fructose 6-phosphate (R00771, EC 5.3.1.9). Catalysed by glucose-6-phosphate isomerase: GPI.
- D-Glucose 6-phosphate <=> 1D-myo-Inositol 3-phosphate (R07324, EC 5.5.1.4). Catalysed by myo-inositol-1-phosphate synthase: ISYNA1 (122440742).
- D-Ornithine <=> 5-Amino-2-oxopentanoic acid. D-Ornithine + H2O + Oxygen <=> 5-Amino-2-oxopentanoic acid + Ammonia + Hydrogen peroxide (R02457, EC 1.4.3.3). Catalysed by D-amino-acid oxidase: DAO.
- Lactosylceramide <=> Glucosylceramide. Lactosylceramide + H2O <=> Glucosylceramide + D-Galactose (R03355, EC 3.2.1.23). Catalysed by beta-galactosidase: GLB1.
- Lactosylceramide <=> GA2. UDP-N-acetyl-D-galactosamine + Lactosylceramide <=> UDP + GA2 (R05938, EC 2.4.1.92). Catalysed by (N-Acetylneuraminyl)-galactosylglucosylceramide N-acetylgalactosaminyltransferase: B4GALNT1.
- GA2 <=> Asialo-GM1. UDP-D-galactose + GA2 <=> UDP + Asialo-GM1 (R05956, EC 2.4.1.62). Catalysed by ganglioside galactosyltransferase: B3GALT4.
- Asialo-GM1 <=> GM1b. CMP-N-acetylneuraminate + Asialo-GM1 <=> CMP + GM1b (R05957, EC 2.4.3.2). Catalysed by beta-galactoside alpha-2,3-sialyltransferase (sialyltransferase 4A): ST3GAL1; beta-galactoside alpha-2,3-sialyltransferase (sialyltransferase 4B): ST3GAL2.
- GM1b <=> GD1c. CMP-N-acetylneuraminate + GM1b <=> CMP + GD1c (R05958). Catalysed by alpha-N-acetyl-neuraminate alpha-2,8-sialyltransferase (sialyltransferase 8E): ST8SIA5.
- Lactosylceramide <=> Lactosylceramide sulfate. 3'-Phosphoadenylyl sulfate + Lactosylceramide <=> Adenosine 3',5'-bisphosphate + Lactosylceramide sulfate (R12960, EC 2.8.2.11). Catalysed by galactosylceramide sulfotransferase: GAL3ST1.
- Lactosylceramide sulfate <=> Gangliotriaosylceramide-II3 sulfate. UDP-N-acetyl-D-galactosamine + Lactosylceramide sulfate <=> UDP + Gangliotriaosylceramide-II3 sulfate (R12962, EC 2.4.1.92). Catalysed by (N-Acetylneuraminyl)-galactosylglucosylceramide N-acetylgalactosaminyltransferase: B4GALNT1.
- Lactosylceramide sulfate <=> Gangliotriaosylceramide-II3 sulfate. Gangliotriaosylceramide-II3 sulfate + H2O <=> Lactosylceramide sulfate + N-Acetyl-D-galactosamine (R12963, EC 3.2.1.52). Catalysed by hexosaminidase: HEXA, 122454605, 122454606.
- Lactosylceramide <=> Lactosylceramide sulfate. Lactosylceramide sulfate + H2O <=> Lactosylceramide + Sulfate (R12961, EC 3.1.6.8). Catalysed by arylsulfatase A: ARSA.
- Glutathione <=> Cys-Gly. Glutathione + H2O <=> Cys-Gly + L-Glutamate (R00494, EC 3.4.19.13). Catalysed by gamma-glutamyltranspeptidase / glutathione hydrolase: GGT6 (122447098), GGT7 (122448688); gamma-glutamyltranspeptidase / glutathione hydrolase / leukotriene-C4 hydrolase: GGT5 (122419764), 122419783.
- Cys-Gly <=> Glycine + L-Cysteine. Cys-Gly + H2O <=> L-Cysteine + Glycine (R00899, EC 3.4.11.1, 3.4.11.2). Catalysed by aminopeptidase N: ANPEP (122455289); cytosol aminopeptidase: LAP3 (122422221).
- Glutathione <=> (5-L-Glutamyl)-L-amino acid. Glutathione + L-Amino acid <=> Cys-Gly + (5-L-Glutamyl)-L-amino acid (R01262, EC 2.3.2.2). Catalysed by gamma-glutamyltranspeptidase / glutathione hydrolase: GGT6, GGT7; gamma-glutamyltranspeptidase / glutathione hydrolase / leukotriene-C4 hydrolase: GGT5, 122419783.
- (5-L-Glutamyl)-L-amino acid <=> 5-Oxoproline. (5-L-Glutamyl)-L-amino acid <=> 5-Oxoproline + L-Amino acid (R03749, EC 4.3.2.9). Catalysed by gamma-glutamylcyclotransferase: GGCT.
- Glutathione <=> R-S-Glutathione. RX + Glutathione <=> Halide + R-S-Glutathione (R03522, EC 2.5.1.18). Catalysed by glutathione S-transferase: 122419924, 122419940, 122420542, MGST1 (122423550), 122429516, 122429517, 122429518, 122429584, 122429585, MGST3 (122429843), GSTM3 (122436571), 122436573, 122436574, 122436575, 122436576, 122436577, 122438812, 122446015, GSTO2 (122446233), 122446364, MGST2 (122452401); prostaglandin-H2 D-isomerase / glutathione transferase: HPGDS (122422306); glutathione S-transferase kappa 1: GSTK1 (122438766); glutathione S-transferase P: 122431193, 122431348; glutathione transferase: LANCL1 (122426291).
- R-S-Glutathione <=> R-S-Cysteinylglycine. R-S-Glutathione + H2O <=> R-S-Cysteinylglycine + L-Glutamate (R03916, EC 2.3.2.2). Catalysed by gamma-glutamyltranspeptidase / glutathione hydrolase: GGT6, GGT7; gamma-glutamyltranspeptidase / glutathione hydrolase / leukotriene-C4 hydrolase: GGT5, 122419783.
- R-S-Cysteinylglycine <=> S-Substituted L-cysteine. R-S-Cysteinylglycine + H2O <=> S-Substituted L-cysteine + Glycine (R04951, EC 3.4.11.1, 3.4.11.2). Catalysed by aminopeptidase N: ANPEP; cytosol aminopeptidase: LAP3.
- S-Substituted L-cysteine <=> S-Substituted N-acetyl-L-cysteine. Acetyl-CoA + S-Substituted L-cysteine <=> CoA + S-Substituted N-acetyl-L-cysteine (R04950, EC 2.3.1.80). Catalysed by N-acetyltransferase 8: NAT8 (122441406).
- Glutathione disulfide <=> Glutathione. 2 Glutathione + NADP+ <=> Glutathione disulfide + NADPH + H+ (R00115, EC 1.8.1.7). Catalysed by glutathione reductase (NADPH): GSR (122432315).
- Glutathione <=> 5-Oxoproline + Cys-Gly. Glutathione <=> Cys-Gly + 5-Oxoproline (R11861, EC 4.3.2.7). Catalysed by glutathione-specific gamma-glutamylcyclotransferase: CHAC2 (122441673), CHAC1 (122443412).
- Glutathione disulfide <=> Glutathione. Hydrogen peroxide + 2 Glutathione <=> Glutathione disulfide + 2 H2O (R00274, EC 1.11.1.9). Catalysed by glutathione peroxidase: GPX1 (122424961), GPX5 (122429430), GPX6 (122429432), GPX7 (122436970), GPX3 (122439687), GPX2 (122443759), GPX8 (122454459).
- Glutathione disulfide <=> Glutathione. Insulin + 2 Glutathione <=> Reduced insulin + Glutathione disulfide (R02824, EC 1.8.4.2). Catalysed by protein-disulfide reductase (glutathione): TXNDC12 (122436978).
- Glutathione disulfide <=> Glutathione. Lipid hydroperoxide + 2 Glutathione <=> Lipid + Glutathione disulfide + 2 H2O (R03167, EC 1.11.1.12). Catalysed by phospholipid-hydroperoxide glutathione peroxidase: GPX4 (122439865).
- Glutathione disulfide <=> Glutathione. Protein dithiol + Glutathione disulfide <=> Protein disulfide + 2 Glutathione (R03915, EC 1.8.4.2). Catalysed by protein-disulfide reductase (glutathione): TXNDC12.
- Glutathione disulfide <=> Glutathione. 2 Glutathione + ROOH <=> Glutathione disulfide + H2O + ROH (R12578, EC 1.11.1.27). Catalysed by peroxiredoxin 6: 122422824, 122422825, PRDX6.
- Lc4Cer <=> 3'-isoLM1. CMP-N-acetylneuraminate + Lc4Cer <=> CMP + 3'-isoLM1 (R06153, EC 2.4.3.6). Catalysed by N-acetyllactosaminide alpha-2,3-sialyltransferase (sialyltransferase 6): ST3GAL3 (122437086); beta-galactoside alpha-2,3-sialyltransferase (sialyltransferase 4C): ST3GAL4 (122431226).
- Lc4Cer <=> IV2Fuc-Lc4Cer. GDP-L-fucose + Lc4Cer <=> GDP + IV2Fuc-Lc4Cer (R06156, EC 2.4.1.69). Catalysed by galactoside 2-L-fucosyltransferase 1/2: 122420846, FUT1 (122420957), FUT2 (122421650).
- IV2Fuc-Lc4Cer <=> Type IB glycolipid. UDP-D-galactose + IV2Fuc-Lc4Cer <=> UDP + Type IB glycolipid (R06168, EC 2.4.1.37). Catalysed by histo-blood group ABO system transferase: 122421289, 122442346.
- Lc4Cer <=> (Gal)3 (Glc)1 (GlcNAc)1 (Cer)1. UDP-D-galactose + Lc4Cer <=> UDP + G00038 (R06169, EC 2.4.1.87). Catalysed by N-acetyllactosaminide 3-alpha-galactosyltransferase: GGTA1 (122442105).
- (Gal)3 (Glc)1 (GlcNAc)1 (Cer)1 <=> Type IB glycolipid. GDP-L-fucose + G00038 <=> GDP + Type IB glycolipid (R06170, EC 2.4.1.69). Catalysed by galactoside 2-L-fucosyltransferase 1/2: 122420846, FUT1, FUT2.
- Paragloboside <=> nLc5Cer. UDP-N-acetyl-D-glucosamine + Paragloboside <=> UDP + nLc5Cer (R05975, EC 2.4.1.149). Catalysed by N-acetyllactosaminide beta-1,3-N-acetylglucosaminyltransferase: B3GNT2 (122441817); beta-1,3-N-acetylglucosaminyltransferase 3: B3GNT3 (122440724); beta-1,3-N-acetylglucosaminyltransferase 4: B3GNT4 (122424004).
- nLc5Cer <=> nLc6Cer. UDP-D-galactose + nLc5Cer <=> UDP + nLc6Cer (R06033, EC 2.4.1.-). Catalysed by beta-1,4-galactosyltransferase 1: B4GALT1; beta-1,4-galactosyltransferase 3: B4GALT3; beta-1,4-galactosyltransferase 4: B4GALT4.
- nLc6Cer <=> (Gal)3 (Glc)1 (GlcNAc)3 (Cer)1. UDP-N-acetyl-D-glucosamine + nLc6Cer <=> UDP + G00077 (R06189, EC 2.4.1.150). Catalysed by N-acetyllactosaminide beta-1,6-N-acetylglucosaminyltransferase: GCNT2 (122429708), 122429987.
- Paragloboside <=> IV3Gala-nLc4-Cer. UDP-D-galactose + Paragloboside <=> UDP + IV3Gala-nLc4-Cer (R05978, EC 2.4.1.87). Catalysed by N-acetyllactosaminide 3-alpha-galactosyltransferase: GGTA1.
- IV3Gala-nLc4-Cer <=> Type II B antigen. GDP-L-fucose + IV3Gala-nLc4-Cer <=> GDP + Type II B antigen (R06027, EC 2.4.1.-). Catalysed by galactoside 2-L-fucosyltransferase 1/2: 122420846, FUT1, FUT2.
- Paragloboside <=> IV2Fuc-nLc4Cer. GDP-L-fucose + Paragloboside <=> GDP + IV2Fuc-nLc4Cer (R06024, EC 2.4.1.69). Catalysed by galactoside 2-L-fucosyltransferase 1/2: 122420846, FUT1, FUT2.
- IV2Fuc-nLc4Cer <=> Type II B antigen. UDP-D-galactose + IV2Fuc-nLc4Cer <=> UDP + Type II B antigen (R06029, EC 2.4.1.37). Catalysed by histo-blood group ABO system transferase: 122421289, 122442346.
- IV2Fuc-nLc4Cer <=> III3,IV2Fuc-nLc4Cer. GDP-L-fucose + IV2Fuc-nLc4Cer <=> GDP + III3,IV2Fuc-nLc4Cer (R06095, EC 2.4.1.152, 2.4.1.65, 2.4.1.-). Catalysed by 4-galactosyl-N-acetylglucosaminide 3-alpha-L-fucosyltransferase: FUT9 (122422898); galactoside alpha-1,3-fucosyltransferase 4: FUT4 (122449881); galactoside alpha-1,3-fucosyltransferase 5: 122440278.
- Paragloboside <=> III3Fuc-nLc4Cer. GDP-L-fucose + Paragloboside <=> GDP + III3Fuc-nLc4Cer (R06025, EC 2.4.1.152, 2.4.1.65, 2.4.1.-). Catalysed by 4-galactosyl-N-acetylglucosaminide 3-alpha-L-fucosyltransferase: FUT9; galactoside alpha-1,3-fucosyltransferase 4: FUT4; galactoside alpha-1,3-fucosyltransferase 5: 122440278.
- Paragloboside <=> IV4Gala-nLc4-Cer. UDP-D-galactose + Paragloboside <=> UDP + IV4Gala-nLc4-Cer (R11375, EC 2.4.1.228). Catalysed by lactosylceramide 4-alpha-galactosyltransferase: A4GALT.
- Paragloboside <=> PX2. UDP-N-acetyl-D-galactosamine + Paragloboside <=> UDP + PX2 (R11378, EC 2.4.1.79). Catalysed by galactosylgalactosylglucosylceramide beta-D-acetylgalactosaminyltransferase: B3GALNT1.
- L-Fucose <=> L-Fucono-1,5-lactone. L-Fucose + NAD+ <=> L-Fucono-1,5-lactone + NADH + H+ (R08926, EC 1.1.1.122). Catalysed by D-threo-aldose 1-dehydrogenase: HSD17B14.
- Dolichyl diphosphate <=> Dolichyl phosphate. Dolichyl diphosphate + H2O <=> Dolichyl phosphate + Orthophosphate (R01004, EC 3.6.1.43). Catalysed by dolichyldiphosphatase: DOLPP1 (122442247).
- Peptide <=> L-Proline. Peptide + H2O <=> L-Proline + Peptide (R00135, EC 3.4.11.5). Catalysed by cytosol aminopeptidase: LAP3.
- Pyridoxal <=> Pyridoxal phosphate. Pyridoxal phosphate + H2O <=> Pyridoxal + Orthophosphate (R00173, EC 3.1.3.74). Catalysed by pyridoxal phosphatase: PDXP; pyridoxal phosphate phosphatase PHOSPHO2: PHOSPHO2.
- P1,P3-Bis(5'-adenosyl) triphosphate <=> ADP. P1,P3-Bis(5'-adenosyl) triphosphate + H2O <=> ADP + AMP (R00187, EC 3.6.1.29). Catalysed by bis(5'-adenosyl)-triphosphatase: FHIT (122424743); ectonucleotide pyrophosphatase/phosphodiesterase family member 4: ENPP4 (122429211).
- 4-Hydroxy-2-oxoglutarate <=> Glyoxylate. 4-Hydroxy-2-oxoglutarate <=> Pyruvate + Glyoxylate (R00470, EC 4.1.3.16). Catalysed by 4-hydroxy-2-oxoglutarate aldolase: HOGA1.
- L-Asparagine <=> L-Aspartate. L-Asparagine + H2O <=> L-Aspartate + Ammonia (R00485, EC 3.5.1.1). Catalysed by L-asparaginase / beta-aspartyl-peptidase: ASRGL1 (122431016).
- L-Asparagine <=> L-Aspartate. ATP + L-Aspartate + L-Glutamine + H2O <=> AMP + Diphosphate + L-Asparagine + L-Glutamate (R00578, EC 6.3.5.4). Catalysed by asparagine synthase (glutamine-hydrolysing): ASNS (122438123).
- ITP <=> IDP. ITP + H2O <=> IDP + Orthophosphate (R00719, EC 3.6.1.5). Catalysed by apyrase: ENTPD3, ENTPD8, ENTPD1.
- IDP <=> IMP. IDP + H2O <=> IMP + Orthophosphate (R00961, EC 3.6.1.5, 3.6.1.6, 3.6.1.64). Catalysed by apyrase: ENTPD3, ENTPD8, ENTPD1; ectonucleoside triphosphate diphosphohydrolase 5/6: ENTPD5, ENTPD6; soluble calcium-activated nucleotidase 1: CANT1; ectonucleoside triphosphate diphosphohydrolase 4: ENTPD4; U8 snoRNA-decapping enzyme: NUDT16 (122445335).
- ITP <=> IMP. ITP + H2O <=> IMP + Diphosphate (R00720, EC 3.6.1.66). Catalysed by XTP/dITP diphosphohydrolase: ITPA.
- ITP <=> IDP. ATP + IDP <=> ADP + ITP (R00722, EC 2.7.4.6). Catalysed by nucleoside-diphosphate kinase: NME6, 122424262, NME3, NME4, NME2, NME1, NME7; adenylate/nucleoside-diphosphate kinase: AK9.
- Ethanol <=> Acetaldehyde. Ethanol + NADP+ <=> Acetaldehyde + NADPH + H+ (R00746, EC 1.1.1.2). Catalysed by alcohol dehydrogenase (NADP+): AKR1A1.
- Ethanol <=> Acetaldehyde. Ethanol + NAD+ <=> Acetaldehyde + NADH + H+ (R00754, EC 1.1.1.1). Catalysed by S-(hydroxymethyl)glutathione dehydrogenase / alcohol dehydrogenase: ADH5, 122441831; alcohol dehydrogenase 1/7: 122422349, ADH7; alcohol dehydrogenase 6: 122422119; alcohol dehydrogenase 4: ADH4.
- D-Sorbitol <=> D-Fructose. D-Sorbitol + NAD+ <=> D-Fructose + NADH + H+ (R00875, EC 1.1.1.14). Catalysed by L-iditol 2-dehydrogenase: SORD.
- beta-Alanyl-L-arginine <=> beta-Alanine. ATP + L-Arginine + beta-Alanine <=> ADP + Orthophosphate + beta-Alanyl-L-arginine (R00912, EC 6.3.2.11). Catalysed by carnosine synthase: CARNS1.
- P1,P4-Bis(5'-uridyl) tetraphosphate <=> UTP. P1,P4-Bis(5'-uridyl) tetraphosphate + H2O <=> UTP + UMP (R00969, EC 3.6.1.17). Catalysed by bis(5'-nucleosidyl)-tetraphosphatase: NUDT2.
- Dolichyl phosphate D-mannose <=> GDP-mannose + Dolichyl phosphate. GDP-mannose + Dolichyl phosphate <=> GDP + Dolichyl phosphate D-mannose (R01009, EC 2.4.1.83). Catalysed by dolichol-phosphate mannosyltransferase: 122445949, DPM1 (122448506); dolichol phosphate-mannose biosynthesis regulatory protein: DPM2; dolichol-phosphate mannosyltransferase subunit 3: DPM3 (122432699).
- D-Ribose <=> D-Ribose 5-phosphate. ATP + D-Ribose <=> ADP + D-Ribose 5-phosphate (R01051, EC 2.7.1.15). Catalysed by ribokinase: RBKS (122441920).
- ADP-ribose <=> D-Ribose 5-phosphate. ADP-ribose + H2O <=> AMP + D-Ribose 5-phosphate (R01054, EC 3.6.1.13, 3.6.1.53). Catalysed by manganese-dependent ADP-ribose/CDP-alcohol diphosphatase: ADPRM (122445103); ADP-ribose diphosphatase / 8-oxo-dGDP phosphatase / ADP-D-ribose pyrophosphorylase: NUDT5 (122448976); ADP-ribose diphosphatase: NUDT9 (122428073), 122446431.
- Histamine <=> L-Histidine. L-Histidine <=> Histamine + CO2 (R01167, EC 4.1.1.22). Catalysed by histidine decarboxylase: 122443619, 122443620.
- P1,P4-Bis(5'-guanosyl) tetraphosphate <=> GTP. P1,P4-Bis(5'-guanosyl) tetraphosphate + H2O <=> GTP + GMP (R01232, EC 3.6.1.17). Catalysed by bis(5'-nucleosidyl)-tetraphosphatase: NUDT2.
- 2-Oxosuccinamate <=> Oxaloacetate. 2-Oxosuccinamate + H2O <=> Oxaloacetate + Ammonia (R00348, EC 3.5.1.3). Catalysed by omega-amidase: NIT2.
- Acyl-[acyl-carrier protein] <=> trans-2,3-Dehydroacyl-[acyl-carrier protein]. Acyl-[acyl-carrier protein] + NADP+ <=> trans-2,3-Dehydroacyl-[acyl-carrier protein] + NADPH + H+ (R01404, EC 1.3.1.-). Catalysed by fatty acid synthase, animal type: FASN; mitochondrial enoyl-[acyl-carrier protein] reductase / trans-2-enoyl-CoA reductase: MECR.
- D-Xylose <=> D-Xylonolactone. D-Xylose + NADP+ <=> D-Xylonolactone + NADPH + H+ (R01430, EC 1.1.1.179). Catalysed by dihydrodiol dehydrogenase / D-xylose 1-dehydrogenase (NADP): DHDH (122421034).
- D-Xylose <=> Xylitol. Xylitol + NADP+ <=> D-Xylose + NADPH + H+ (R01431, EC 1.1.1.21). Catalysed by aldehyde reductase: 122435861, AKR1B1, AKR1B10.
- Cob(I)alamin <=> Cobamide coenzyme. ATP + Cob(I)alamin <=> Triphosphate + Cobamide coenzyme (R01492, EC 2.5.1.17). Catalysed by cob(I)alamin adenosyltransferase: MMAB.
- Deoxycytidine <=> dCMP. dCMP + H2O <=> Deoxycytidine + Orthophosphate (R01664, EC 3.1.3.5, 3.1.3.89). Catalysed by 5'-nucleotidase: NT5C, NT5C1A, 122442041, NT5DC4, NT5M, NT5C2; 5'-deoxynucleotidase: HDDC2; 5'-nucleotidase: NT5E.
- Deoxycytidine <=> dCMP. ATP + Deoxycytidine <=> ADP + dCMP (R01666, EC 2.7.1.74). Catalysed by deoxycitidine/deoxyadenosine/deoxyguanosine kinase: DCK.

This pathway is Metabolic pathways - Cervus canadensis (wapiti).
KEGG pathway ccad01100
